The Consensus Genome-Scale Metabolic Model of Yeast (hongzhonglu/digital_cell_course): Thiamine metabolism
Organism: Saccharomyces cerevisiae S288C
13 reactions and 7 genes.

1. thiamin diphosphatase (r_1032), EC 3.1.3.2
   2 H2O + TDP => H+ + 2 phosphate + thiamine  (extracellular)
   Genes: PHO3 [YBR092C]
   Note: MetaNetX ID curated (PR #220)

2. thiamin phosphatase (r_1033), EC 3.1.3.2
   H2O + TMP => phosphate + thiamine  (extracellular)
   Genes: PHO3 [YBR092C]

3. 4-amino-5-hydroxymethyl-2-methylpyrimidine synthetase (r_1603)
   5'-phosphoribosyl-5-aminoimidazole => 4-amino-5-hydroxymethyl-2-methylpyrimidine + glycolaldehyde + H+ + phosphate  (cytoplasm)
   Genes: THI5 [YFL058W]
   Note: model.S(601,2491) curated (PR #222)

4. hydroxymethylpyrimidine kinase (ATP) (r_0561), EC 2.7.1.49, 2.7.4.7
   4-amino-5-hydroxymethyl-2-methylpyrimidine + ATP => 4-amino-2-methyl-5-phosphomethylpyrimidine + ADP + H+  (cytoplasm)
   Genes: THI20 [YOL055C] or THI21 [YPL258C] or THI22 [YPR121W]

5. phosphomethylpyrimidine kinase (r_0903), EC 2.7.1.49, 2.7.4.7
   4-amino-2-methyl-5-phosphomethylpyrimidine + ATP => 4-amino-2-methyl-5-diphosphomethylpyrimidine + ADP  (cytoplasm)
   Genes: THI20 [YOL055C] or THI21 [YPL258C] or THI22 [YPR121W]
   Evidence: PMID 10383756

6. thiamine-phosphate diphosphorylase (r_1036), EC 2.5.1.3, 2.7.1.50
   4-amino-2-methyl-5-diphosphomethylpyrimidine + 4-methyl-5-(2-phosphonooxyethyl)thiazole + H+ => diphosphate + TMP  (cytoplasm)
   Genes: THI6 [YPL214C]

7. thiamine-phosphate kinase (r_2069)
   ATP + TMP => ADP + TDP  (cytoplasm)

8. thiamine phosphate synthase (r_4753), EC 2.5.1.3
   4-amino-2-methyl-5-diphosphomethylpyrimidine + 2 H+ + 2-(2-carboxy-4-methylthiazol-5-yl)ethyl phosphate <=> CO2 + diphosphate + TMP  (cytoplasm)
   Genes: THI6 [YPL214C]
   Note: New rxns from databases curation (PR #304)

9. thiaminase (r_2065)
   H2O + thiamine => 4-amino-5-hydroxymethyl-2-methylpyrimidine + 5-(2-hydroxyethyl)-4-methylthiazole + H+  (cytoplasm)

10. hydroxyethylthiazole kinase (r_0556), EC 2.5.1.3, 2.7.1.50
   5-(2-hydroxyethyl)-4-methylthiazole + ATP => 4-methyl-5-(2-phosphonooxyethyl)thiazole + ADP + H+  (cytoplasm)
   Genes: THI6 [YPL214C]

11. thiazole phosphate synthesis (ribose 5-phosphate) (r_2070)
   H+ + L-cysteine + L-glycine + O-acetyl-L-homoserine + ribose-5-phosphate => 4-methyl-5-(2-phosphonooxyethyl)thiazole + acetate + ammonium + CO2 + gamma-aminobutyrate + 3 H2O + pyruvate  (cytoplasm)

12. thiazole phosphate synthesis (xylulose 5-phosphate) (r_2071)
   D-xylulose 5-phosphate + H+ + L-cysteine + L-glycine + O-acetyl-L-homoserine => 4-methyl-5-(2-phosphonooxyethyl)thiazole + acetate + ammonium + CO2 + gamma-aminobutyrate + 3 H2O + pyruvate  (cytoplasm)

13. farnesyl diphosphatase (r_4768), EC 3.1.7.6
   farnesyl diphosphate + H2O => diphosphate + farnesol  (cytoplasm)
   Genes: PHO8 [YDR481C]
   Note: New rxns from databases curation (PR #304)

Genes: THI6, THI20, THI21, THI22, PHO3, THI5, PHO8